A KEGG organism pathway
Organism: Lemur catta (Ring-tailed lemur) (Eukaryotes > Animals > Mammals > Primates) (part 12 of 15)
Genes are placed on KEGG's reference pathway by orthology. The organism may not use every step.

Further reactions:
  3'-Phosphoadenylyl sulfate <=> Adenylyl sulfate. 3'-Phosphoadenylyl sulfate + H2O <=> Adenylyl sulfate + Orthophosphate (R00508, EC 3.1.3.7). Catalysed by 3'(2'), 5'-bisphosphate nucleotidase: BPNT1 (123626826); Golgi-resident PAP phosphatase: BPNT2 (123644597).
  D-Galactose <=> Galactitol. D-Galactose + NADH + H+ <=> Galactitol + NAD+ (R01093, EC 1.1.1.21). Catalysed by aldehyde reductase: 123625751, 123647301, 123647621.
  D-Galactose <=> Galactitol. D-Galactose + NADPH + H+ <=> Galactitol + NADP+ (R01095, EC 1.1.1.21). Catalysed by aldehyde reductase: 123625751, 123647301, 123647621.
  UDP-alpha-D-galactose <=> Lactose. UDP-alpha-D-galactose + D-Glucose <=> UDP + Lactose (R00503, EC 2.4.1.22). Catalysed by alpha-lactalbumin: LALBA (123640449); beta-1,4-galactosyltransferase 1: B4GALT1; beta-1,4-galactosyltransferase 2: B4GALT2.
  Lactose <=> alpha-D-Glucose + D-Galactose. Lactose + H2O <=> alpha-D-Glucose + D-Galactose (R01678, EC 3.2.1.108, 3.2.1.23). Catalysed by lactase-phlorizin hydrolase: LCT (123643641); beta-galactosidase: GLB1.
  1-Alkyl-2-acylglycerol <=> 1-Alkyl-2-acylglycerophosphoethanolamine. CDP-ethanolamine + 1-Alkyl-2-acylglycerol <=> CMP + 1-Alkyl-2-acylglycerophosphoethanolamine (R06364, EC 2.7.8.1). Catalysed by ethanolaminephosphotransferase: SELENOI; choline/ethanolamine phosphotransferase: CEPT1.
  sn-Glycerol 3-phosphate <=> Glycerone phosphate. sn-Glycerol 3-phosphate + NAD+ <=> Glycerone phosphate + NADH + H+ (R00842, EC 1.1.1.8). Catalysed by glycerol-3-phosphate dehydrogenase (NAD+): GPD1L (123627926), GPD1 (123640388).
  sn-Glycerol 3-phosphate <=> Glycerol. ATP + Glycerol <=> ADP + sn-Glycerol 3-phosphate (R00847, EC 2.7.1.30). Catalysed by glycerol kinase: GK2 (123627367).
  sn-Glycerol 3-phosphate <=> Glycerone phosphate. sn-Glycerol 3-phosphate + FAD <=> Glycerone phosphate + FADH2 (R00848, EC 1.1.5.3). Catalysed by glycerol-3-phosphate dehydrogenase: GPD2 (123644033).
  Acylglycerone phosphate <=> O-Alkylglycerone phosphate. Acylglycerone phosphate + Long-chain alcohol <=> O-Alkylglycerone phosphate + Long-chain acid anion (R04311, EC 2.5.1.26). Catalysed by alkyldihydroxyacetonephosphate synthase: AGPS (123643695).
  1-Alkyl-2-acetyl-sn-glycerol <=> 2-Acetyl-1-alkyl-sn-glycero-3-phosphocholine. CDP-choline + 1-Alkyl-2-acetyl-sn-glycerol <=> CMP + 2-Acetyl-1-alkyl-sn-glycero-3-phosphocholine (R04321, EC 2.7.8.2). Catalysed by diacylglycerol cholinephosphotransferase: CHPT1; choline/ethanolamine phosphotransferase: CEPT1.
  2-Acetyl-1-alkyl-sn-glycero-3-phosphocholine <=> 1-Organyl-2-lyso-sn-glycero-3-phosphocholine. Acetyl-CoA + 1-Organyl-2-lyso-sn-glycero-3-phosphocholine <=> CoA + 2-Acetyl-1-alkyl-sn-glycero-3-phosphocholine (R03437, EC 2.3.1.67). Catalysed by lysophosphatidylcholine acyltransferase / lyso-PAF acetyltransferase: LPCAT2 (123625358), LPCAT1 (123648128); lysophospholipid acyltransferase: LPCAT4 (123621662).
  1-Organyl-2-lyso-sn-glycero-3-phosphocholine <=> 1-Radyl-2-acyl-sn-glycero-3-phosphocholine. Acyl-CoA + 1-Organyl-2-lyso-sn-glycero-3-phosphocholine <=> CoA + 1-Radyl-2-acyl-sn-glycero-3-phosphocholine (R03438, EC 2.3.1.23). Catalysed by lysophosphatidylcholine acyltransferase / lyso-PAF acetyltransferase: LPCAT2, LPCAT1.
  1-Organyl-2-lyso-sn-glycero-3-phosphocholine <=> 1-Radyl-2-acyl-sn-glycero-3-phosphocholine. 1-Radyl-2-acyl-sn-glycero-3-phosphocholine + H2O <=> 1-Organyl-2-lyso-sn-glycero-3-phosphocholine + Carboxylate (R07387, EC 3.1.1.4). Catalysed by secretory phospholipase A2: PLA2G3, PLA2G1B, PLA2G12A, 123632404, PLA2G2F, PLA2G2D, PLA2G5, PLA2G2A, PLA2G2E, PLA2G2C, PLA2G12B; phospholipase B1, membrane-associated: PLB1; cytosolic phospholipase A2: PLA2G4A, PLA2G4B, PLA2G4E, PLA2G4D, PLA2G4F; calcium-independent phospholipase A2: PLA2G6; HRAS-like suppressor 3: 123642785.
  2-Acetyl-1-alkyl-sn-glycero-3-phosphocholine <=> 1-Organyl-2-lyso-sn-glycero-3-phosphocholine. 2-Acetyl-1-alkyl-sn-glycero-3-phosphocholine + H2O <=> 1-Organyl-2-lyso-sn-glycero-3-phosphocholine + Acetate (R04452, EC 3.1.1.47). Catalysed by platelet-activating factor acetylhydrolase: PLA2G7 (123632918), PAFAH2 (123634381); platelet-activating factor acetylhydrolase IB subunit alpha: PAFAH1B1 (123620669); platelet-activating factor acetylhydrolase IB subunit beta/gamma: PAFAH1B3 (123624041), PAFAH1B2 (123641541).
  1,2-Diacyl-sn-glycerol <=> Phosphatidate. ATP + 1,2-Diacyl-sn-glycerol <=> ADP + Phosphatidate (R02240, EC 2.7.1.107). Catalysed by diacylglycerol kinase (ATP): DGKE (123620453), DGKQ (123622154), DGKK (123628621), DGKG (123630357), DGKA (123639674), DGKZ (123642647), DGKD (123643823), DGKI (123647676), DGKB (123647693), DGKH (123648898).
  N-Acetyl-D-glucosamine 6-phosphate <=> D-Glucosamine 6-phosphate. N-Acetyl-D-glucosamine 6-phosphate + H2O <=> D-Glucosamine 6-phosphate + Acetate (R02059, EC 3.5.1.25). Catalysed by N-acetylglucosamine-6-phosphate deacetylase: AMDHD2 (123631503).
  cis-4-Hydroxy-D-proline <=> 1-Pyrroline-4-hydroxy-2-carboxylate. cis-4-Hydroxy-D-proline + Oxygen <=> 1-Pyrroline-4-hydroxy-2-carboxylate + Hydrogen peroxide (R04221, EC 1.4.3.3). Catalysed by D-amino-acid oxidase: DAO.
  3-(Methylthio)propanoate <=> 1,2-Dihydroxy-5-(methylthio)pent-1-en-3-one. 1,2-Dihydroxy-5-(methylthio)pent-1-en-3-one + Oxygen <=> 3-(Methylthio)propanoate + Formate + CO (R07363, EC 1.13.11.53). Catalysed by 1,2-dihydroxy-3-keto-5-methylthiopentene dioxygenase: ADI1.
  Ethylene oxide <=> Ethylene glycol. Ethylene oxide + H2O <=> Ethylene glycol (R05842, EC 3.3.2.10). Catalysed by soluble epoxide hydrolase / lipid-phosphate phosphatase: EPHX2 (123626651).
  Phytic acid <=> 1-Diphosinositol pentakisphosphate. ATP + Phytic acid <=> ADP + 1-Diphosinositol pentakisphosphate (R05799, EC 2.7.4.24). Catalysed by inositol-hexakisphosphate/diphosphoinositol-pentakisphosphate 1-kinase: PPIP5K1 (123630465), PPIP5K2 (123647946).
  1-Diphosinositol pentakisphosphate <=> 1D-myo-Inositol 1,5-bis(diphosphate) 2,3,4,6-tetrakisphosphate. ATP + 1-Diphosinositol pentakisphosphate <=> ADP + 1D-myo-Inositol 1,5-bis(diphosphate) 2,3,4,6-tetrakisphosphate (R10548, EC 2.7.4.21). Catalysed by inositol-hexakisphosphate 5-kinase: IP6K1 (123623263), IP6K2 (123623303), IP6K3 (123632823).
  Phytic acid <=> 5-PP-InsP5. ATP + Phytic acid <=> ADP + 5-PP-InsP5 (R09087, EC 2.7.4.21). Catalysed by inositol-hexakisphosphate 5-kinase: IP6K1, IP6K2, IP6K3.
  5-PP-InsP5 <=> 1D-myo-Inositol 1,5-bis(diphosphate) 2,3,4,6-tetrakisphosphate. ATP + 5-PP-InsP5 <=> ADP + 1D-myo-Inositol 1,5-bis(diphosphate) 2,3,4,6-tetrakisphosphate (R08964, EC 2.7.4.24). Catalysed by inositol-hexakisphosphate/diphosphoinositol-pentakisphosphate 1-kinase: PPIP5K1, PPIP5K2.
  Calcidiol <=> Secalciferol. Calcidiol + 2 Reduced adrenal ferredoxin + 2 H+ + Oxygen <=> Secalciferol + 2 Oxidized adrenal ferredoxin + H2O (R09516, EC 1.14.15.16). Catalysed by vitamin D3 24-hydroxylase: 123622312.
  Calcitriol <=> Calcitetrol. Calcitriol + 2 Reduced adrenal ferredoxin + 2 H+ + Oxygen <=> Calcitetrol + 2 Oxidized adrenal ferredoxin + H2O (R09515, EC 1.14.15.16). Catalysed by vitamin D3 24-hydroxylase: 123622312.
  1-Acylglycerol <=> 1-Acyl-sn-glycerol 3-phosphate. ATP + 1-Acylglycerol <=> ADP + 1-Acyl-sn-glycerol 3-phosphate (R02757, EC 2.7.1.94). Catalysed by acylglycerol kinase: AGK (123647690).
  1-Acylglycerol <=> 1,2-Diacyl-sn-glycerol. Acyl-CoA + 1-Acylglycerol <=> CoA + 1,2-Diacyl-sn-glycerol (R03755, EC 2.3.1.22). Catalysed by 2-acylglycerol O-acyltransferase 3: MOGAT3; 2-acylglycerol O-acyltransferase 2: MOGAT2 (123641015); 2-acylglycerol O-acyltransferase 1: MOGAT1 (123643376).
  1-Acylglycerol <=> 1,2-Diacyl-sn-glycerol. 2,3-Dehydroacyl-CoA + 1-Acylglycerol <=> CoA + 1,2-Diacyl-sn-glycerol (R03756, EC 2.3.1.22). Catalysed by 2-acylglycerol O-acyltransferase 3: MOGAT3; 2-acylglycerol O-acyltransferase 2: MOGAT2; 2-acylglycerol O-acyltransferase 1: MOGAT1.
  Globotriaosylceramide <=> Globoside. H2O + Globoside <=> N-Acetyl-D-galactosamine + Globotriaosylceramide (R05963, EC 3.2.1.52). Catalysed by hexosaminidase: HEXA, HEXB.
  Globoside <=> Galactosylgloboside. UDP-D-galactose + Globoside <=> UDP + Galactosylgloboside (R05964, EC 2.4.1.-). Catalysed by beta-1,3-galactosyltransferase 5: B3GALT5.
  Galactosylgloboside <=> Monosialylgalactosylgloboside. CMP-N-acetylneuraminate + Galactosylgloboside <=> CMP + Monosialylgalactosylgloboside (R05967, EC 2.4.3.2). Catalysed by beta-galactoside alpha-2,3-sialyltransferase (sialyltransferase 4A): ST3GAL1; beta-galactoside alpha-2,3-sialyltransferase (sialyltransferase 4B): ST3GAL2.
  Monosialylgalactosylgloboside <=> V3(NeuAc)2-Gb5Cer. Monosialylgalactosylgloboside + CMP-N-acetylneuraminate <=> V3(NeuAc)2-Gb5Cer + CMP (R13175, EC 2.4.3.8). Catalysed by alpha-N-acetylneuraminate alpha-2,8-sialyltransferase (sialyltransferase 8A): ST8SIA1.
  Globoside <=> IV4-alpha-Gal-Gb4Cer. UDP-D-galactose + Globoside <=> UDP + IV4-alpha-Gal-Gb4Cer (R11376, EC 2.4.1.228). Catalysed by lactosylceramide 4-alpha-galactosyltransferase: A4GALT.
  IV4-alpha-Gal-Gb4Cer <=> NORint. UDP-N-acetyl-D-galactosamine + IV4-alpha-Gal-Gb4Cer <=> UDP + NORint (R11379, EC 2.4.1.79). Catalysed by galactosylgalactosylglucosylceramide beta-D-acetylgalactosaminyltransferase: B3GALNT1.
  NORint <=> NOR2 antigen. UDP-D-galactose + NORint <=> UDP + NOR2 antigen (R11377, EC 2.4.1.228). Catalysed by lactosylceramide 4-alpha-galactosyltransferase: A4GALT.
  Lactosylceramide <=> iGb3-Cer. UDP-D-galactose + Lactosylceramide <=> UDP + iGb3-Cer (R11320, EC 2.4.1.87). Catalysed by alpha-1,3-galactosyltransferase 2: A3GALT2 (123635805).
  GM3 <=> GM2. UDP-N-acetyl-D-galactosamine + GM3 <=> UDP + GM2 (R05939, EC 2.4.1.92). Catalysed by (N-Acetylneuraminyl)-galactosylglucosylceramide N-acetylgalactosaminyltransferase: B4GALNT1 (123639596).
  GM2 <=> GM1. UDP-D-galactose + GM2 <=> UDP + GM1 (R05941, EC 2.4.1.62). Catalysed by ganglioside galactosyltransferase: B3GALT4 (123631830).
  GM1 <=> GD1a. CMP-N-acetylneuraminate + GM1 <=> CMP + GD1a (R05942, EC 2.4.3.2). Catalysed by beta-galactoside alpha-2,3-sialyltransferase (sialyltransferase 4A): ST3GAL1; beta-galactoside alpha-2,3-sialyltransferase (sialyltransferase 4B): ST3GAL2.
  GD1a <=> GT1a. CMP-N-acetylneuraminate + GD1a <=> CMP + GT1a (R05943, EC 2.4.3.-). Catalysed by alpha-N-acetyl-neuraminate alpha-2,8-sialyltransferase (sialyltransferase 8E): ST8SIA5.
  GM2 <=> GM1. GM1 + H2O <=> GM2 + D-Galactose (R06010, EC 3.2.1.23). Catalysed by beta-galactosidase: GLB1.
  GM3 <=> GM2. GM2 + H2O <=> GM3 + N-Acetyl-D-galactosamine (R06004, EC 3.2.1.52). Catalysed by hexosaminidase: HEXA, HEXB.
  GD3 <=> GD2. UDP-N-acetyl-D-galactosamine + GD3 <=> UDP + GD2 (R05946, EC 2.4.1.92). Catalysed by (N-Acetylneuraminyl)-galactosylglucosylceramide N-acetylgalactosaminyltransferase: B4GALNT1.
  GD2 <=> GD1b. UDP-D-galactose + GD2 <=> UDP + GD1b (R05948, EC 2.4.1.62). Catalysed by ganglioside galactosyltransferase: B3GALT4.
  GD1b <=> GT1b. CMP-N-acetylneuraminate + GD1b <=> CMP + GT1b (R05949, EC 2.4.3.2). Catalysed by beta-galactoside alpha-2,3-sialyltransferase (sialyltransferase 4A): ST3GAL1; beta-galactoside alpha-2,3-sialyltransferase (sialyltransferase 4B): ST3GAL2.
  GT1b <=> GQ1b. CMP-N-acetylneuraminate + GT1b <=> CMP + GQ1b (R05950, EC 2.4.99.-). Catalysed by alpha-N-acetyl-neuraminate alpha-2,8-sialyltransferase (sialyltransferase 8E): ST8SIA5.
  GT3 <=> GT2. UDP-N-acetyl-D-galactosamine + GT3 <=> UDP + GT2 (R05952, EC 2.4.1.92). Catalysed by (N-Acetylneuraminyl)-galactosylglucosylceramide N-acetylgalactosaminyltransferase: B4GALNT1.
  GT2 <=> GT1c. UDP-D-galactose + GT2 <=> UDP + GT1c (R05953, EC 2.4.1.62). Catalysed by ganglioside galactosyltransferase: B3GALT4.
  Choline phosphate <=> Choline. Choline phosphate + H2O <=> Choline + Orthophosphate (R06871, EC 3.1.3.75). Catalysed by phosphoethanolamine/phosphocholine phosphatase: PHOSPHO1 (123620746).
  Phosphatidylethanolamine <=> Phosphatidate. Phosphatidylethanolamine + H2O <=> Ethanolamine + Phosphatidate (R02051, EC 3.1.4.4). Catalysed by phospholipase D1/2: PLD2, PLD1; phospholipase D3/4: PLD3.
  Phosphatidylethanolamine <=> Phosphatidylserine. Phosphatidylethanolamine + L-Serine <=> Phosphatidylserine + Ethanolamine (R07376, EC 2.7.8.29). Catalysed by phosphatidylserine synthase 2: PTDSS2 (123642972).
  CDP-diacylglycerol <=> Phosphatidylglycerophosphate. CDP-diacylglycerol + sn-Glycerol 3-phosphate <=> CMP + Phosphatidylglycerophosphate (R01801, EC 2.7.8.5). Catalysed by CDP-diacylglycerol---glycerol-3-phosphate 3-phosphatidyltransferase: PGS1 (123620459).
  CDP-diacylglycerol + Phosphatidylglycerol <=> Cardiolipin. Phosphatidylglycerol + CDP-diacylglycerol <=> Cardiolipin + CMP (R02030, EC 2.7.8.41). Catalysed by cardiolipin synthase (CMP-forming): CRLS1 (123622147).
  D-Glucose 6-phosphate <=> D-Glucose. ATP + D-Glucose <=> ADP + D-Glucose 6-phosphate (R00299, EC 2.7.1.1, 2.7.1.2). Catalysed by hexokinase: HK3, HK2, HKDC1, HK1; glucokinase: GCK.
  D-Glucose 6-phosphate <=> D-Glucose. D-Glucose 6-phosphate + H2O <=> D-Glucose + Orthophosphate (R00303, EC 3.1.3.9). Catalysed by glucose-6-phosphatase: G6PC1, G6PC3, G6PC2.
  D-Glucose 6-phosphate <=> D-Fructose 6-phosphate (R00771, EC 5.3.1.9). Catalysed by glucose-6-phosphate isomerase: GPI.
  D-Glucose 6-phosphate <=> 1D-myo-Inositol 3-phosphate (R07324, EC 5.5.1.4). Catalysed by myo-inositol-1-phosphate synthase: ISYNA1 (123638717).
  D-Ornithine <=> 5-Amino-2-oxopentanoic acid. D-Ornithine + H2O + Oxygen <=> 5-Amino-2-oxopentanoic acid + Ammonia + Hydrogen peroxide (R02457, EC 1.4.3.3). Catalysed by D-amino-acid oxidase: DAO.
  Lactosylceramide <=> Glucosylceramide. Lactosylceramide + H2O <=> Glucosylceramide + D-Galactose (R03355, EC 3.2.1.23). Catalysed by beta-galactosidase: GLB1.
  Lactosylceramide <=> GA2. UDP-N-acetyl-D-galactosamine + Lactosylceramide <=> UDP + GA2 (R05938, EC 2.4.1.92). Catalysed by (N-Acetylneuraminyl)-galactosylglucosylceramide N-acetylgalactosaminyltransferase: B4GALNT1.
  GA2 <=> Asialo-GM1. UDP-D-galactose + GA2 <=> UDP + Asialo-GM1 (R05956, EC 2.4.1.62). Catalysed by ganglioside galactosyltransferase: B3GALT4.
  Asialo-GM1 <=> GM1b. CMP-N-acetylneuraminate + Asialo-GM1 <=> CMP + GM1b (R05957, EC 2.4.3.2). Catalysed by beta-galactoside alpha-2,3-sialyltransferase (sialyltransferase 4A): ST3GAL1; beta-galactoside alpha-2,3-sialyltransferase (sialyltransferase 4B): ST3GAL2.
  GM1b <=> GD1c. CMP-N-acetylneuraminate + GM1b <=> CMP + GD1c (R05958). Catalysed by alpha-N-acetyl-neuraminate alpha-2,8-sialyltransferase (sialyltransferase 8E): ST8SIA5.
  Lactosylceramide <=> Lactosylceramide sulfate. 3'-Phosphoadenylyl sulfate + Lactosylceramide <=> Adenosine 3',5'-bisphosphate + Lactosylceramide sulfate (R12960, EC 2.8.2.11). Catalysed by galactosylceramide sulfotransferase: GAL3ST1.
  Lactosylceramide sulfate <=> Gangliotriaosylceramide-II3 sulfate. UDP-N-acetyl-D-galactosamine + Lactosylceramide sulfate <=> UDP + Gangliotriaosylceramide-II3 sulfate (R12962, EC 2.4.1.92). Catalysed by (N-Acetylneuraminyl)-galactosylglucosylceramide N-acetylgalactosaminyltransferase: B4GALNT1.
  Lactosylceramide sulfate <=> Gangliotriaosylceramide-II3 sulfate. Gangliotriaosylceramide-II3 sulfate + H2O <=> Lactosylceramide sulfate + N-Acetyl-D-galactosamine (R12963, EC 3.2.1.52). Catalysed by hexosaminidase: HEXA, HEXB.
  Lactosylceramide <=> Lactosylceramide sulfate. Lactosylceramide sulfate + H2O <=> Lactosylceramide + Sulfate (R12961, EC 3.1.6.8). Catalysed by arylsulfatase A: ARSA.
  Glutathione <=> Cys-Gly. Glutathione + H2O <=> Cys-Gly + L-Glutamate (R00494, EC 3.4.19.13). Catalysed by gamma-glutamyltranspeptidase / glutathione hydrolase: GGT6 (123620622), GGT7 (123622414); gamma-glutamyltranspeptidase / glutathione hydrolase / leukotriene-C4 hydrolase: GGT1 (123625705), GGT5 (123625709).
  Cys-Gly <=> Glycine + L-Cysteine. Cys-Gly + H2O <=> L-Cysteine + Glycine (R00899, EC 3.4.11.1, 3.4.11.2). Catalysed by aminopeptidase N: ANPEP (123645134); cytosol aminopeptidase: LAP3 (123637323).
  Glutathione <=> (5-L-Glutamyl)-L-amino acid. Glutathione + L-Amino acid <=> Cys-Gly + (5-L-Glutamyl)-L-amino acid (R01262, EC 2.3.2.2). Catalysed by gamma-glutamyltranspeptidase / glutathione hydrolase: GGT6, GGT7; gamma-glutamyltranspeptidase / glutathione hydrolase / leukotriene-C4 hydrolase: GGT1, GGT5.
  (5-L-Glutamyl)-L-amino acid <=> 5-Oxoproline. (5-L-Glutamyl)-L-amino acid <=> 5-Oxoproline + L-Amino acid (R03749, EC 4.3.2.9). Catalysed by gamma-glutamylcyclotransferase: GGCT.
  Glutathione <=> R-S-Glutathione. RX + Glutathione <=> Halide + R-S-Glutathione (R03522, EC 2.5.1.18). Catalysed by glutathione S-transferase: 123625715, 123625716, 123625717, 123625718, 123625742, 123625743, 123625744, 123625745, 123632947, 123632948, 123632949, 123632950, 123632953, 123632954, MGST3 (123634926), 123635005, 123635006, 123635007, GSTM4 (123635008), GSTM3 (123635009), MGST2 (123638555), MGST1 (123639957), GSTO2 (123649624), GSTO1 (123650451); prostaglandin-H2 D-isomerase / glutathione transferase: HPGDS (123627259); glutathione S-transferase kappa 1: GSTK1 (123647586); glutathione S-transferase P: 123642835, 123642836; glutathione transferase: LANCL1 (123644166).
  R-S-Glutathione <=> R-S-Cysteinylglycine. R-S-Glutathione + H2O <=> R-S-Cysteinylglycine + L-Glutamate (R03916, EC 2.3.2.2). Catalysed by gamma-glutamyltranspeptidase / glutathione hydrolase: GGT6, GGT7; gamma-glutamyltranspeptidase / glutathione hydrolase / leukotriene-C4 hydrolase: GGT1, GGT5.
  R-S-Cysteinylglycine <=> S-Substituted L-cysteine. R-S-Cysteinylglycine + H2O <=> S-Substituted L-cysteine + Glycine (R04951, EC 3.4.11.1, 3.4.11.2). Catalysed by aminopeptidase N: ANPEP; cytosol aminopeptidase: LAP3.
  S-Substituted L-cysteine <=> S-Substituted N-acetyl-L-cysteine. Acetyl-CoA + S-Substituted L-cysteine <=> CoA + S-Substituted N-acetyl-L-cysteine (R04950, EC 2.3.1.80). Catalysed by N-acetyltransferase 8: NAT8 (123637054), 123637055.
  Glutathione disulfide <=> Glutathione. 2 Glutathione + NADP+ <=> Glutathione disulfide + NADPH + H+ (R00115, EC 1.8.1.7). Catalysed by glutathione reductase (NADPH): GSR (123626363).
  Glutathione <=> 5-Oxoproline + Cys-Gly. Glutathione <=> Cys-Gly + 5-Oxoproline (R11861, EC 4.3.2.7). Catalysed by glutathione-specific gamma-glutamylcyclotransferase: CHAC1 (123626950), CHAC2 (123636914).
  Glutathione disulfide <=> Glutathione. Hydrogen peroxide + 2 Glutathione <=> Glutathione disulfide + 2 H2O (R00274, EC 1.11.1.9). Catalysed by glutathione peroxidase: GPX1 (123623277), GPX7 (123635647), GPX3 (123638059), GPX5 (123638436), GPX6 (123638437), GPX2 (123647968), GPX8 (123647977).
  Glutathione disulfide <=> Glutathione. Insulin + 2 Glutathione <=> Reduced insulin + Glutathione disulfide (R02824, EC 1.8.4.2). Catalysed by protein-disulfide reductase (glutathione): TXNDC12 (123635655).
  Glutathione disulfide <=> Glutathione. Lipid hydroperoxide + 2 Glutathione <=> Lipid + Glutathione disulfide + 2 H2O (R03167, EC 1.11.1.12). Catalysed by phospholipid-hydroperoxide glutathione peroxidase: GPX4 (123632821).
  Glutathione disulfide <=> Glutathione. Protein dithiol + Glutathione disulfide <=> Protein disulfide + 2 Glutathione (R03915, EC 1.8.4.2). Catalysed by protein-disulfide reductase (glutathione): TXNDC12.
  Glutathione disulfide <=> Glutathione. 2 Glutathione + ROOH <=> Glutathione disulfide + H2O + ROH (R12578, EC 1.11.1.27). Catalysed by peroxiredoxin 6: PRDX6.
  Lc4Cer <=> 3'-isoLM1. CMP-N-acetylneuraminate + Lc4Cer <=> CMP + 3'-isoLM1 (R06153, EC 2.4.3.6). Catalysed by N-acetyllactosaminide alpha-2,3-sialyltransferase (sialyltransferase 6): ST3GAL3 (123634239); beta-galactoside alpha-2,3-sialyltransferase (sialyltransferase 4C): ST3GAL4 (123642617).
  Lc4Cer <=> IV2Fuc-Lc4Cer. GDP-L-fucose + Lc4Cer <=> GDP + IV2Fuc-Lc4Cer (R06156, EC 2.4.1.69). Catalysed by galactoside 2-L-fucosyltransferase 1/2: FUT1 (123623855), FUT2 (123623859), 123623862.
  IV2Fuc-Lc4Cer <=> Type IB glycolipid. UDP-D-galactose + IV2Fuc-Lc4Cer <=> UDP + Type IB glycolipid (R06168, EC 2.4.1.37). Catalysed by histo-blood group ABO system transferase: 123624234, 123624235, 123624502, ABO (123646620).
  Lc4Cer <=> (Gal)3 (Glc)1 (GlcNAc)1 (Cer)1. UDP-D-galactose + Lc4Cer <=> UDP + G00038 (R06169, EC 2.4.1.87). Catalysed by N-acetyllactosaminide 3-alpha-galactosyltransferase: GGTA1 (123646481).
  (Gal)3 (Glc)1 (GlcNAc)1 (Cer)1 <=> Type IB glycolipid. GDP-L-fucose + G00038 <=> GDP + Type IB glycolipid (R06170, EC 2.4.1.69). Catalysed by galactoside 2-L-fucosyltransferase 1/2: FUT1, FUT2, 123623862.
  Paragloboside <=> nLc5Cer. UDP-N-acetyl-D-glucosamine + Paragloboside <=> UDP + nLc5Cer (R05975, EC 2.4.1.149). Catalysed by N-acetyllactosaminide beta-1,3-N-acetylglucosaminyltransferase: B3GNT2 (123636957); beta-1,3-N-acetylglucosaminyltransferase 3: B3GNT3 (123639536); beta-1,3-N-acetylglucosaminyltransferase 4: B3GNT4 (123626083).
  nLc5Cer <=> nLc6Cer. UDP-D-galactose + nLc5Cer <=> UDP + nLc6Cer (R06033, EC 2.4.1.-). Catalysed by beta-1,4-galactosyltransferase 1: B4GALT1; beta-1,4-galactosyltransferase 3: B4GALT3; beta-1,4-galactosyltransferase 4: B4GALT4.
  nLc6Cer <=> (Gal)3 (Glc)1 (GlcNAc)3 (Cer)1. UDP-N-acetyl-D-glucosamine + nLc6Cer <=> UDP + G00077 (R06189, EC 2.4.1.150). Catalysed by N-acetyllactosaminide beta-1,6-N-acetylglucosaminyltransferase: 123638228, 123638229, 123638230.
  Paragloboside <=> IV3Gala-nLc4-Cer. UDP-D-galactose + Paragloboside <=> UDP + IV3Gala-nLc4-Cer (R05978, EC 2.4.1.87). Catalysed by N-acetyllactosaminide 3-alpha-galactosyltransferase: GGTA1.
  IV3Gala-nLc4-Cer <=> Type II B antigen. GDP-L-fucose + IV3Gala-nLc4-Cer <=> GDP + Type II B antigen (R06027, EC 2.4.1.-). Catalysed by galactoside 2-L-fucosyltransferase 1/2: FUT1, FUT2, 123623862.
  Paragloboside <=> IV2Fuc-nLc4Cer. GDP-L-fucose + Paragloboside <=> GDP + IV2Fuc-nLc4Cer (R06024, EC 2.4.1.69). Catalysed by galactoside 2-L-fucosyltransferase 1/2: FUT1, FUT2, 123623862.
  IV2Fuc-nLc4Cer <=> Type II B antigen. UDP-D-galactose + IV2Fuc-nLc4Cer <=> UDP + Type II B antigen (R06029, EC 2.4.1.37). Catalysed by histo-blood group ABO system transferase: 123624234, 123624235, 123624502, ABO.
  IV2Fuc-nLc4Cer <=> III3,IV2Fuc-nLc4Cer. GDP-L-fucose + IV2Fuc-nLc4Cer <=> GDP + III3,IV2Fuc-nLc4Cer (R06095, EC 2.4.1.152, 2.4.1.65, 2.4.1.-). Catalysed by 4-galactosyl-N-acetylglucosaminide 3-alpha-L-fucosyltransferase: FUT9 (123633085); galactoside alpha-1,3-fucosyltransferase 4: FUT4 (123641996); galactoside alpha-1,3-fucosyltransferase 5: 123636469.
  Paragloboside <=> III3Fuc-nLc4Cer. GDP-L-fucose + Paragloboside <=> GDP + III3Fuc-nLc4Cer (R06025, EC 2.4.1.152, 2.4.1.65, 2.4.1.-). Catalysed by 4-galactosyl-N-acetylglucosaminide 3-alpha-L-fucosyltransferase: FUT9; galactoside alpha-1,3-fucosyltransferase 4: FUT4; galactoside alpha-1,3-fucosyltransferase 5: 123636469.
  Paragloboside <=> IV4Gala-nLc4-Cer. UDP-D-galactose + Paragloboside <=> UDP + IV4Gala-nLc4-Cer (R11375, EC 2.4.1.228). Catalysed by lactosylceramide 4-alpha-galactosyltransferase: A4GALT.
  Paragloboside <=> PX2. UDP-N-acetyl-D-galactosamine + Paragloboside <=> UDP + PX2 (R11378, EC 2.4.1.79). Catalysed by galactosylgalactosylglucosylceramide beta-D-acetylgalactosaminyltransferase: B3GALNT1.
  L-Fucose <=> L-Fucono-1,5-lactone. L-Fucose + NAD+ <=> L-Fucono-1,5-lactone + NADH + H+ (R08926, EC 1.1.1.122). Catalysed by D-threo-aldose 1-dehydrogenase: HSD17B14.
  Dolichyl diphosphate <=> Dolichyl phosphate. Dolichyl diphosphate + H2O <=> Dolichyl phosphate + Orthophosphate (R01004, EC 3.6.1.43). Catalysed by dolichyldiphosphatase: DOLPP1 (123646375).
  Peptide <=> L-Proline. Peptide + H2O <=> L-Proline + Peptide (R00135, EC 3.4.11.5). Catalysed by cytosol aminopeptidase: LAP3.
  Pyridoxal <=> Pyridoxal phosphate. Pyridoxal phosphate + H2O <=> Pyridoxal + Orthophosphate (R00173, EC 3.1.3.74). Catalysed by pyridoxal phosphate phosphatase PHOSPHO2: PHOSPHO2.
  P1,P3-Bis(5'-adenosyl) triphosphate <=> ADP. P1,P3-Bis(5'-adenosyl) triphosphate + H2O <=> ADP + AMP (R00187, EC 3.6.1.29). Catalysed by bis(5'-adenosyl)-triphosphatase: FHIT (123639548); ectonucleotide pyrophosphatase/phosphodiesterase family member 4: ENPP4 (123632909).
  4-Hydroxy-2-oxoglutarate <=> Glyoxylate. 4-Hydroxy-2-oxoglutarate <=> Pyruvate + Glyoxylate (R00470, EC 4.1.3.16). Catalysed by 4-hydroxy-2-oxoglutarate aldolase: HOGA1.
  L-Asparagine <=> L-Aspartate. L-Asparagine + H2O <=> L-Aspartate + Ammonia (R00485, EC 3.5.1.1). Catalysed by L-asparaginase / beta-aspartyl-peptidase: ASRGL1 (123641314).
  L-Asparagine <=> L-Aspartate. ATP + L-Aspartate + L-Glutamine + H2O <=> AMP + Diphosphate + L-Asparagine + L-Glutamate (R00578, EC 6.3.5.4). Catalysed by asparagine synthase (glutamine-hydrolysing): ASNS (123647622).
  ITP <=> IDP. ITP + H2O <=> IDP + Orthophosphate (R00719, EC 3.6.1.5). Catalysed by apyrase: ENTPD3, ENTPD8, ENTPD1.
  IDP <=> IMP. IDP + H2O <=> IMP + Orthophosphate (R00961, EC 3.6.1.5, 3.6.1.6, 3.6.1.64). Catalysed by apyrase: ENTPD3, ENTPD8, ENTPD1; ectonucleoside triphosphate diphosphohydrolase 5/6: ENTPD6, ENTPD5; soluble calcium-activated nucleotidase 1: CANT1; ectonucleoside triphosphate diphosphohydrolase 4: ENTPD4; U8 snoRNA-decapping enzyme: 123628745, 123641286.
  ITP <=> IMP. ITP + H2O <=> IMP + Diphosphate (R00720, EC 3.6.1.66). Catalysed by XTP/dITP diphosphohydrolase: ITPA.
  ITP <=> IDP. ATP + IDP <=> ADP + ITP (R00722, EC 2.7.4.6). Catalysed by nucleoside-diphosphate kinase: 123620149, NME1, NME6, NME4, NME3, NME7; adenylate/nucleoside-diphosphate kinase: AK9.
  Ethanol <=> Acetaldehyde. Ethanol + NADP+ <=> Acetaldehyde + NADPH + H+ (R00746, EC 1.1.1.2). Catalysed by alcohol dehydrogenase (NADP+): AKR1A1.
  Ethanol <=> Acetaldehyde. Ethanol + NAD+ <=> Acetaldehyde + NADH + H+ (R00754, EC 1.1.1.1). Catalysed by S-(hydroxymethyl)glutathione dehydrogenase / alcohol dehydrogenase: ADH5; alcohol dehydrogenase 1/7: 123627348, 123627349, 123627350, 123627351, 123627353, ADH7; alcohol dehydrogenase 4: 123627338, ADH4.
  D-Sorbitol <=> D-Fructose. D-Sorbitol + NAD+ <=> D-Fructose + NADH + H+ (R00875, EC 1.1.1.14). Catalysed by L-iditol 2-dehydrogenase: SORD.
  beta-Alanyl-L-arginine <=> beta-Alanine. ATP + L-Arginine + beta-Alanine <=> ADP + Orthophosphate + beta-Alanyl-L-arginine (R00912, EC 6.3.2.11). Catalysed by carnosine synthase: CARNS1.
  P1,P4-Bis(5'-uridyl) tetraphosphate <=> UTP. P1,P4-Bis(5'-uridyl) tetraphosphate + H2O <=> UTP + UMP (R00969, EC 3.6.1.17). Catalysed by bis(5'-nucleosidyl)-tetraphosphatase: NUDT2.
  Dolichyl phosphate D-mannose <=> GDP-mannose + Dolichyl phosphate. GDP-mannose + Dolichyl phosphate <=> GDP + Dolichyl phosphate D-mannose (R01009, EC 2.4.1.83). Catalysed by dolichol-phosphate mannosyltransferase: DPM1 (123622730); dolichol-phosphate mannosyltransferase subunit 3: DPM3 (123634055).
  D-Ribose <=> D-Ribose 5-phosphate. ATP + D-Ribose <=> ADP + D-Ribose 5-phosphate (R01051, EC 2.7.1.15). Catalysed by ribokinase: RBKS (123636746).

The pathway described above: Metabolic pathways - Lemur catta (Ring-tailed lemur)
KEGG pathway lcat01100
